allOutput (diCenzo-GC/S_meliloti_pSymA_swapping): Lysine degradation
Organism: an organism or community that the file does not name
6 reactions and 7 genes.
The model file names no subsystems; reactions are grouped by the subsystem or pathway that their identifiers have in BiGG, VMH, KEGG or MetaCyc, so a group may be only a fragment of its pathway.

1. L-Lysine 2,3-aminomutase, EC 5.4.3.2
   L-Lysine ⇌ L-beta-Lysine  (cytosol)
   Genes: smc00355 or (smc00355 or (Annotation_Ak83.CDS.9003))

2. L-Lysine carboxy-lyase, EC 4.1.1.18
   H+ + L-Lysine → CO2 + Cadaverine  (cytosol)
   Genes: (smc02983) or (smc02983)

3. Butanoyl-CoA:(acceptor) 2,3-oxidoreductase, EC 1.3.1.44, 1.3.8.1
   NADH + H+ + Crotonyl-CoA → NAD + Butyryl-CoA  (cytosol)
   Genes: (Annotation_Ak83.CDS.8535 or smc01639) or ((smc01639))

4. L-Pipecolate:oxygen 1,6-oxidoreductase, EC 1.5.3.7
   O2 + L-Pipecolate → H2O2 + delta1-Piperideine-6-L-carboxylate  (cytosol)
   Genes: smc01576 or smc01576

5. 5-Aminopentanamide amidohydrolase, EC 3.5.1.30
   H2O + 5-Aminopentanamide → NH3 + 5-Aminopentanoate  (cytosol)
   Genes: smc01962 or (smc01962)

6. 6-Amino-2-oxohexanoate cyclation
   2-Oxo-6-aminocaproate → H2O + H+ + delta1-Piperideine-2-carboxylate  (cytosol)
   Genes: none (spontaneous)